Pinene, camphor and geraniol degradation - Methylobacterium sp. NMS14P
KEGG pathway mens00907
Organism: Methylobacterium sp. NMS14P (Prokaryotes > Bacteria > Alphaproteobacteria > Methylobacterium)
Genes are placed on KEGG's reference pathway by orthology. The organism may not use every step.
Only part of this genome's gene assignments is listed here.
Class: Metabolism > Metabolism of terpenoids and polyketides

## Reactions
(2E)-5-Methylhexa-2,4-dienoyl-CoA => 3-Hydroxy-5-methylhex-4-enoyl-CoA. (2E)-5-Methylhexa-2,4-dienoyl-CoA + H2O <=> 3-Hydroxy-5-methylhex-4-enoyl-CoA (R08093, EC 4.2.1.17). Catalysed by enoyl-CoA hydratase: LOK46_20000.
cis-2-Methyl-5-isopropylhexa-2,5-dienoyl-CoA => 3-Hydroxy-2,6-dimethyl-5-methylene-heptanoyl-CoA. cis-2-Methyl-5-isopropylhexa-2,5-dienoyl-CoA + H2O <=> 3-Hydroxy-2,6-dimethyl-5-methylene-heptanoyl-CoA (R06411, EC 4.2.1.17). Catalysed by enoyl-CoA hydratase: LOK46_20000.
trans-2-Methyl-5-isopropylhexa-2,5-dienoyl-CoA => 3-Hydroxy-2,6-dimethyl-5-methylene-heptanoyl-CoA. trans-2-Methyl-5-isopropylhexa-2,5-dienoyl-CoA + H2O <=> 3-Hydroxy-2,6-dimethyl-5-methylene-heptanoyl-CoA (R06412, EC 4.2.1.17). Catalysed by enoyl-CoA hydratase: LOK46_20000.
